# Biosynthesis of various antibiotics - Pseudomonas sp. Os17
KEGG pathway psos00998
Organism: Pseudomonas sp. Os17 (Prokaryotes > Bacteria > other Gammaproteobacteria > Pseudomonas)
The steps and any description are KEGG's general ones. This genome's genes are matched to them by orthology.
Class: Metabolism > Biosynthesis of other secondary metabolites

[Reactions]
- Anthraniloyl-CoA => 2-Methylquinolin-4-ol. Anthraniloyl-CoA + 2 Malonyl-CoA <=> 2-Methylquinolin-4-ol + 3 CO2 + 3 CoA (R12049, EC 2.3.1.-). Catalysed by acyl carrier protein: mmcB (POS17_3703), acpP (POS17_1811), POS17_0468, POS17_0469.
- Phosphoenolpyruvate <=> 3-Phosphonopyruvate (R00661, EC 5.4.2.9). Catalysed by phosphoenolpyruvate phosphomutase: aepX (POS17_2086).
